Valine, leucine and isoleucine degradation - Pseudomonas aeruginosa PAO1
KEGG pathway pae00280
Organism: Pseudomonas aeruginosa PAO1 (Prokaryotes > Bacteria > other Gammaproteobacteria > Pseudomonas)
Projected from a reference pathway through KEGG orthologs, so not all of it need apply to this organism.
Class: Metabolism > Amino acid metabolism

Leucine degradation, leucine => acetoacetate + acetyl-CoA (module M00036, complete in this genome)
1) L-Leucine <=> 4-Methyl-2-oxopentanoate. L-Leucine + 2-Oxoglutarate <=> 4-Methyl-2-oxopentanoate + L-Glutamate (R01090, EC 2.6.1.42). Catalysed by branched-chain amino acid aminotransferase: ilvE (PA5013).
2) 4-Methyl-2-oxopentanoate + Enzyme N6-(lipoyl)lysine => [Dihydrolipoyllysine-residue (2-methylpropanoyl)transferase] S-(3-methylbutanoyl)dihydrolipoyllysine. 4-Methyl-2-oxopentanoate + Thiamin diphosphate <=> 3-Methyl-1-hydroxybutyl-ThPP + CO2 (R07601, EC 1.2.4.4). Catalysed by 2-oxoisovalerate dehydrogenase E1 component subunit alpha: bkdA1 (PA2247), PA3417; 2-oxoisovalerate dehydrogenase E1 component subunit beta: bkdA2 (PA2248), PA3416. Then: 3-Methyl-1-hydroxybutyl-ThPP + Enzyme N6-(lipoyl)lysine <=> [Dihydrolipoyllysine-residue (2-methylpropanoyl)transferase] S-(3-methylbutanoyl)dihydrolipoyllysine + Thiamin diphosphate (R07602, EC 1.2.4.4). Catalysed by 2-oxoisovalerate dehydrogenase E1 component subunit alpha: bkdA1, PA3417; 2-oxoisovalerate dehydrogenase E1 component subunit beta: bkdA2, PA3416.
3) [Dihydrolipoyllysine-residue (2-methylpropanoyl)transferase] S-(3-methylbutanoyl)dihydrolipoyllysine => 3-Methylbutanoyl-CoA + Enzyme N6-(dihydrolipoyl)lysine. 3-Methylbutanoyl-CoA + Enzyme N6-(dihydrolipoyl)lysine <=> CoA + [Dihydrolipoyllysine-residue (2-methylpropanoyl)transferase] S-(3-methylbutanoyl)dihydrolipoyllysine (R04097, EC 2.3.1.168). Catalysed by 2-oxoisovalerate dehydrogenase E2 component (dihydrolipoyl transacylase): bkdB (PA2249), PA3415.
4) Enzyme N6-(dihydrolipoyl)lysine => Enzyme N6-(lipoyl)lysine. Enzyme N6-(dihydrolipoyl)lysine + NAD+ <=> Enzyme N6-(lipoyl)lysine + NADH + H+ (R07618, EC 1.8.1.4). Catalysed by dihydrolipoyl dehydrogenase: lpdV (PA2250), lpd3 (PA4829), lpdG (PA1587).
5) From the product of step 3: 3-Methylbutanoyl-CoA => 3-Methylcrotonyl-CoA. 3-Methylbutanoyl-CoA + FAD <=> 3-Methylcrotonyl-CoA + FADH2 (R04095, EC 1.3.8.4, 1.3.8.7). Catalysed by acyl-CoA dehydrogenase: PA2550, PA0879, PA1535, PA4994, PA4979, PA3593; isovaleryl-CoA dehydrogenase: liuA (PA2015).
6) 3-Methylcrotonyl-CoA => 3-Methylglutaconyl-CoA. ATP + 3-Methylcrotonyl-CoA + HCO3- <=> ADP + Orthophosphate + 3-Methylglutaconyl-CoA (R04138, EC 6.4.1.4). Catalysed by 3-methylcrotonyl-CoA carboxylase alpha subunit: liuD (PA2012); 3-methylcrotonyl-CoA carboxylase beta subunit: liuB (PA2014).
7) 3-Methylglutaconyl-CoA <=> (S)-3-Hydroxy-3-methylglutaryl-CoA. (S)-3-Hydroxy-3-methylglutaryl-CoA <=> 3-Methylglutaconyl-CoA + H2O (R02085, EC 4.2.1.18). Catalysed by methylglutaconyl-CoA hydratase: liuC (PA2013).
8) (S)-3-Hydroxy-3-methylglutaryl-CoA => Acetoacetate. (S)-3-Hydroxy-3-methylglutaryl-CoA <=> Acetyl-CoA + Acetoacetate (R01360, EC 4.1.3.4). Catalysed by hydroxymethylglutaryl-CoA lyase: liuE (PA2011).

Further reactions
* L-Leucine <=> 4-Methyl-2-oxopentanoate. L-Leucine + H2O + NAD+ <=> 4-Methyl-2-oxopentanoate + Ammonia + NADH + H+ (R01088, EC 1.4.1.9). Catalysed by leucine dehydrogenase: ldh (PA3418).
* 3-Methyl-2-oxobutanoic acid + Thiamin diphosphate => 2-Methyl-1-hydroxypropyl-ThPP. 3-Methyl-2-oxobutanoic acid + Thiamin diphosphate <=> 2-Methyl-1-hydroxypropyl-ThPP + CO2 (R07599, EC 1.2.4.4). Catalysed by 2-oxoisovalerate dehydrogenase E1 component subunit alpha: bkdA1, PA3417; 2-oxoisovalerate dehydrogenase E1 component subunit beta: bkdA2, PA3416.
* 2-Methyl-1-hydroxypropyl-ThPP + Enzyme N6-(lipoyl)lysine <=> [Dihydrolipoyllysine-residue (2-methylpropanoyl)transferase] S-(2-methylpropanoyl)dihydrolipoyllysine + Thiamin diphosphate (R07600, EC 1.2.4.4). Catalysed by 2-oxoisovalerate dehydrogenase E1 component subunit alpha: bkdA1, PA3417; 2-oxoisovalerate dehydrogenase E1 component subunit beta: bkdA2, PA3416.
* (S)-3-Methyl-2-oxopentanoic acid + Thiamin diphosphate => 2-Methyl-1-hydroxybutyl-ThPP. (S)-3-Methyl-2-oxopentanoic acid + Thiamin diphosphate <=> 2-Methyl-1-hydroxybutyl-ThPP + CO2 (R07603, EC 1.2.4.4). Catalysed by 2-oxoisovalerate dehydrogenase E1 component subunit alpha: bkdA1, PA3417; 2-oxoisovalerate dehydrogenase E1 component subunit beta: bkdA2, PA3416.
* Enzyme N6-(lipoyl)lysine + 2-Methyl-1-hydroxybutyl-ThPP => [Dihydrolipoyllysine-residue (2-methylpropanoyl)transferase] S-(2-methylbutanoyl)dihydrolipoyllysine + Thiamin diphosphate. 2-Methyl-1-hydroxybutyl-ThPP + Enzyme N6-(lipoyl)lysine <=> [Dihydrolipoyllysine-residue (2-methylpropanoyl)transferase] S-(2-methylbutanoyl)dihydrolipoyllysine + Thiamin diphosphate (R07604, EC 1.2.4.4). Catalysed by 2-oxoisovalerate dehydrogenase E1 component subunit alpha: bkdA1, PA3417; 2-oxoisovalerate dehydrogenase E1 component subunit beta: bkdA2, PA3416.
* [Dihydrolipoyllysine-residue (2-methylpropanoyl)transferase] S-(2-methylbutanoyl)dihydrolipoyllysine => (S)-2-Methylbutanoyl-CoA + Enzyme N6-(dihydrolipoyl)lysine. (S)-2-Methylbutanoyl-CoA + Enzyme N6-(dihydrolipoyl)lysine <=> CoA + [Dihydrolipoyllysine-residue (2-methylpropanoyl)transferase] S-(2-methylbutanoyl)dihydrolipoyllysine (R03174, EC 2.3.1.168). Catalysed by 2-oxoisovalerate dehydrogenase E2 component (dihydrolipoyl transacylase): bkdB, PA3415.
* (S)-2-Methylbutanoyl-CoA => 2-Methylbut-2-enoyl-CoA. (S)-2-Methylbutanoyl-CoA + Acceptor <=> 2-Methylbut-2-enoyl-CoA + Reduced acceptor (R03172, EC 1.3.8.1, 1.3.8.7). Catalysed by butyryl-CoA dehydrogenase: PA2552; acyl-CoA dehydrogenase: PA2550, PA0879, PA1535, PA4994, PA4979, PA3593.
* 2-Methylbut-2-enoyl-CoA => (2S,3S)-3-Hydroxy-2-methylbutanoyl-CoA. (2S,3S)-3-Hydroxy-2-methylbutanoyl-CoA <=> 2-Methylbut-2-enoyl-CoA + H2O (R04204, EC 4.2.1.17). Catalysed by enoyl-CoA hydratase: PA1821, PA1748, PA3426, PA1629; 3-hydroxyacyl-CoA dehydrogenase / enoyl-CoA hydratase / 3-hydroxybutyryl-CoA epimerase: PA1737; 3-hydroxyacyl-CoA dehydrogenase / enoyl-CoA hydratase / 3-hydroxybutyryl-CoA epimerase / enoyl-CoA isomerase: faoA (PA3014).
* (2S,3S)-3-Hydroxy-2-methylbutanoyl-CoA <=> 2-Methylacetoacetyl-CoA. (2S,3S)-3-Hydroxy-2-methylbutanoyl-CoA + NAD+ <=> 2-Methylacetoacetyl-CoA + NADH + H+ (R04203, EC 1.1.1.35). Catalysed by 3-hydroxyacyl-CoA dehydrogenase / enoyl-CoA hydratase / 3-hydroxybutyryl-CoA epimerase: PA1737; 3-hydroxyacyl-CoA dehydrogenase / enoyl-CoA hydratase / 3-hydroxybutyryl-CoA epimerase / enoyl-CoA isomerase: faoA.
* 2-Methylacetoacetyl-CoA => Propanoyl-CoA + Acetyl-CoA. Propanoyl-CoA + Acetyl-CoA <=> CoA + 2-Methylacetoacetyl-CoA (R00927, EC 2.3.1.16). Catalysed by acetyl-CoA acyltransferase: PA2940, foaB (PA3013), PA3454.
* Acetyl-CoA <=> Acetoacetyl-CoA. 2 Acetyl-CoA <=> CoA + Acetoacetyl-CoA (R00238, EC 2.3.1.16, 2.3.1.9). Catalysed by acetyl-CoA C-acetyltransferase: atoB (PA2001), PA2553, PA3589, PA3925, PA1736, PA4785; acetyl-CoA acyltransferase: PA2940, foaB, PA3454.
* [Dihydrolipoyllysine-residue (2-methylpropanoyl)transferase] S-(2-methylpropanoyl)dihydrolipoyllysine => 2-Methylpropanoyl-CoA + Enzyme N6-(dihydrolipoyl)lysine. 2-Methylpropanoyl-CoA + Enzyme N6-(dihydrolipoyl)lysine <=> CoA + [Dihydrolipoyllysine-residue (2-methylpropanoyl)transferase] S-(2-methylpropanoyl)dihydrolipoyllysine (R02662, EC 2.3.1.168). Catalysed by 2-oxoisovalerate dehydrogenase E2 component (dihydrolipoyl transacylase): bkdB, PA3415.
* 2-Methylpropanoyl-CoA => 2-Methylprop-2-enoyl-CoA. 2-Methylpropanoyl-CoA + Acceptor <=> 2-Methylprop-2-enoyl-CoA + Reduced acceptor (R02661, EC 1.3.8.1, 1.3.8.7). Catalysed by butyryl-CoA dehydrogenase: PA2552; acyl-CoA dehydrogenase: PA2550, PA0879, PA1535, PA4994, PA4979, PA3593.
* 2-Methylprop-2-enoyl-CoA => (S)-3-Hydroxyisobutyryl-CoA. 2-Methylprop-2-enoyl-CoA + H2O <=> (S)-3-Hydroxyisobutyryl-CoA (R04224, EC 4.2.1.17). Catalysed by enoyl-CoA hydratase: PA1821, PA1748, PA3426, PA1629; 3-hydroxyacyl-CoA dehydrogenase / enoyl-CoA hydratase / 3-hydroxybutyryl-CoA epimerase: PA1737; 3-hydroxyacyl-CoA dehydrogenase / enoyl-CoA hydratase / 3-hydroxybutyryl-CoA epimerase / enoyl-CoA isomerase: faoA.
* (S)-3-Hydroxyisobutyrate <=> (S)-Methylmalonate semialdehyde. (S)-3-Hydroxyisobutyrate + NAD+ <=> (S)-Methylmalonate semialdehyde + NADH + H+ (R05066, EC 1.1.1.31). Catalysed by 3-hydroxyisobutyrate dehydrogenase: mmsB (PA3569), PA3312, PA1576.
* (S)-Methylmalonate semialdehyde => Methylmalonate. (S)-Methylmalonate semialdehyde + NAD+ + H2O <=> Methylmalonate + NADH + H+ (R03869, EC 1.2.1.3). Catalysed by aldehyde dehydrogenase (NAD+): PA1027, PA4899.
* 3-Methylcrotonyl-CoA <=> 3-Hydroxyisovaleryl-CoA. 3-Hydroxyisovaleryl-CoA <=> 3-Methylcrotonyl-CoA + H2O (R04137, EC 4.2.1.17). Catalysed by enoyl-CoA hydratase: PA1821, PA1748, PA3426, PA1629; 3-hydroxyacyl-CoA dehydrogenase / enoyl-CoA hydratase / 3-hydroxybutyryl-CoA epimerase: PA1737; 3-hydroxyacyl-CoA dehydrogenase / enoyl-CoA hydratase / 3-hydroxybutyryl-CoA epimerase / enoyl-CoA isomerase: faoA.
* Acetoacetate <=> Acetoacetyl-CoA. Succinyl-CoA + Acetoacetate <=> Succinate + Acetoacetyl-CoA (R00410, EC 2.8.3.5). Catalysed by 3-oxoacid CoA-transferase subunit A: dhcA (PA1999); 3-oxoacid CoA-transferase subunit B: dhcB (PA2000).
* Acetoacetate => Acetoacetyl-CoA. ATP + Acetoacetate + CoA <=> AMP + Diphosphate + Acetoacetyl-CoA (R01357, EC 6.2.1.16). Catalysed by acetoacetyl-CoA synthetase: PA1997.
* L-Valine <=> 3-Methyl-2-oxobutanoic acid. L-Valine + 2-Oxoglutarate <=> 3-Methyl-2-oxobutanoic acid + L-Glutamate (R01214, EC 2.6.1.42). Catalysed by branched-chain amino acid aminotransferase: ilvE.
* L-Valine <=> 3-Methyl-2-oxobutanoic acid. L-Valine + H2O + NAD+ <=> 3-Methyl-2-oxobutanoic acid + Ammonia + NADH + H+ (R01434, EC 1.4.1.9). Catalysed by leucine dehydrogenase: ldh.
* 2-Methyl-3-oxopropanoate => Propanoyl-CoA. 2-Methyl-3-oxopropanoate + CoA + NAD+ <=> Propanoyl-CoA + CO2 + NADH + H+ (R00922, EC 1.2.1.27). Catalysed by malonate-semialdehyde dehydrogenase (acetylating) / methylmalonate-semialdehyde dehydrogenase: mmsA (PA3570), PA0747, PA0130.
* L-Isoleucine <=> (S)-3-Methyl-2-oxopentanoic acid. L-Isoleucine + 2-Oxoglutarate <=> (S)-3-Methyl-2-oxopentanoic acid + L-Glutamate (R02199, EC 2.6.1.42). Catalysed by branched-chain amino acid aminotransferase: ilvE.
* L-3-Aminoisobutanoate <=> (S)-Methylmalonate semialdehyde. L-Alanine + (S)-Methylmalonate semialdehyde <=> Pyruvate + L-3-Aminoisobutanoate (R04187, EC 2.6.1.18). Catalysed by beta-alanine--pyruvate transaminase: PA0132, PA5313.

Modules complete in this genome
* Leucine degradation, leucine => acetoacetate + acetyl-CoA (M00036)
